One subsystem of 1118060.3 (emmamglass/ProbioticsAndWomensHealth), a genome-scale metabolic model of Enorma massiliensis phI: 11 reactions and 9 genes.
The model file names no subsystems; reactions are grouped by the subsystem or pathway that their identifiers have in BiGG, VMH, KEGG or MetaCyc, so a group may be only a fragment of its pathway.
Gene identifiers with a prefix, such as hco:LOKO_02855, appear to be sequence matches in KEGG and can belong to other species.

reaction | equation | compartment | EC | gene rule | PMID
Aminodeoxychorismate Synthase | Chorismate + L-Glutamine <-> ADC + L-Glutamate | cytosol | 2.6.1.85 | hco:LOKO_02855 | -
7,8-dihydrofolate synthetase | Dihydropteroate + ATP + L-Glutamate -> Dihydrofolate + ADP + Phosphate + H+ | cytosol | 6.3.2.12, 6.3.2.17 | caer:CSV91_01995 | -
Gtp 8,9-Hydrolase | H2O + GTP -> Formamidopyrimidine nucleoside triphosphate + H+ | cytosol | 3.5.4.16 | fhw:RN87_10640 or apv:Apar_0624 | -
Formamidopyrimidine Nucleoside Triphosphate Amidohydrolase | H2O + Formamidopyrimidine nucleoside triphosphate <-> 2,5-Diaminopyrimidine nucleoside triphosphate + Formate + H+ | cytosol | 3.5.4.16 | fhw:RN87_10640 or apv:Apar_0624 | -
2,5-Diaminopyrimidine Nucleoside Triphosphate Mutase | 2,5-Diaminopyrimidine nucleoside triphosphate <-> 2,5-Diamino-6-(5'-triphosphoryl-3',4'-trihydroxy-2'-oxopentyl)- amino-4-oxopyrimidine | cytosol | 3.5.4.16 | fhw:RN87_10640 or apv:Apar_0624 | -
2-Amino-4-Hydroxy-6-(Erythro-1,2,3-Trihydroxypropyl) Dihydropteridine Triphosphate Hydrolase | 2,5-Diamino-6-(5'-triphosphoryl-3',4'-trihydroxy-2'-oxopentyl)- amino-4-oxopyrimidine -> 7,8-Dihydroneopterin 3'-triphosphate + H2O | cytosol | 3.5.4.16 | fhw:RN87_10640 or apv:Apar_0624 | -
2-Amino-4-Hydroxy-6-(Erythro-1,2,3-Trihydroxypropyl) Dihydropteridine Triphosphate Phosphohydrolase (Alkaline Optimum) | 3 H2O + 7,8-Dihydroneopterin 3'-triphosphate -> 3 Phosphate + 2 H+ + Dihydroneopterin | cytosol | 3.1.3.1 | llm:llmg_1854 | -
Dihydroneopterin Aldolase | Dihydroneopterin <-> Glycolaldehyde + 6-hydroxymethyl dihydropterin | cytosol | 4.1.2.25 | cgo:Corgl_0681 | -
2-Amino-4-hydroxy-6-hydroxymethyl-7,8-dihydropteridine:4- | ABEE + 6-hydroxymethyl dihydropterin <-> H2O + Dihydropteroate | cytosol | 2.5.1.15 | caer:CSV91_07975 | -
Molybdenum Cofactor Biosynthesis Protein 1 | H2O + GTP -> 8-amino-2,12,12-trihydroxy-4,4a,5a,6,9,10,11,11a,12,12a-decahydro-[1,3,2]dioxaphosphinino[4',5':5,6]pyrano[3,2-g]pteridine 2-oxide + PPi + H+ | cytosol | 4.1.99.18 | daf:Desaf_1797 or nio:NITINOP_2822 | -
(2-amino-4-hydroxy-7,8-dihydropteridin-6-yl)methyl-diphosphate:4-aminobenzoate 2-amino-4-hydroxydihydropteridine-6-methenyltransferase | ABEE + 2-Amino-4-hydroxy-6-hydroxymethyl-7-8-dihydropteridinediphosphate -> PPi + Dihydropteroate | cytosol | 2.5.1.15 | caer:CSV91_07975 | -

Subsystem: Folate biosynthesis